Cobalamin transport and metabolism - Brucella abortus NCTC 10505
KEGG pathway babc04980
Organism: Brucella abortus NCTC 10505 (Prokaryotes > Bacteria > Alphaproteobacteria > Brucella)
Genes are placed on KEGG's reference pathway by orthology. The organism may not use every step.
Class: Organismal Systems > Digestive system

## Interactions and regulation (reference wiring, genes placed by orthology)
- DO78_1815 [MMAB] activates Cob(II)alamin by binding.
- Cobamide coenzyme activates DO78_1096 [MUT].

## Genes
- DO78_1815: cob(I)alamin adenosyltransferase [K00798; EC 2.5.1.17]
- DO78_1096: hypothetical protein [K01847; EC 5.4.99.2]
- metH (DO78_115): methionine synthase [K00548; EC 2.1.1.13]
